SGB_006 (petemeng/metagenomics-best-practices): pyrimidine deoxyribonucleosides degradation
Organism: an organism or community that the file does not name
13 reactions and 7 genes.

reaction | equation | compartment | EC | gene rule | PMID
rxn01146_c0: thymidine:phosphate deoxy-alpha-D-ribosyltransferase | Phosphate + Thymidine <=> Thymine + deoxyribose-1-phosphate | cytosol | 2.4.2.2, 2.4.2.4 | SGB_006__k141_18186_2 or SGB_006__k141_27611_6 | -
rxn01446_c0: Deoxyguanosine:orthophosphate ribosyltransferase | Phosphate + Deoxyguanosine <=> Guanine + deoxyribose-1-phosphate | cytosol | 2.4.2.2, 2.4.2.4 | SGB_006__k141_15312_1 or SGB_006__k141_18186_2 or SGB_006__k141_27611_4 or SGB_006__k141_27611_6 or SGB_006__k141_57119_2 | -
rxn01799_c0: deoxyuridine:orthophosphate 2-deoxy-D-ribosyltransferase | Phosphate + Deoxyuridine <=> Uracil + deoxyribose-1-phosphate | cytosol | 2.4.2.2, 2.4.2.4 | SGB_006__k141_15312_1 or SGB_006__k141_18186_2 or SGB_006__k141_27611_4 or SGB_006__k141_27611_6 or SGB_006__k141_57119_2 | -
rxn01366_c0: Uridine:phosphate alpha-D-ribosyltransferase | Phosphate + Uridine <=> Uracil + Ribose 1-phosphate | cytosol | 2.4.2.2, 2.4.2.4 | SGB_006__k141_18186_2 or SGB_006__k141_19027_3 or SGB_006__k141_27611_6 | -
rxn01648_c0: Cytidine:orthophosphate alpha-D-ribosyltransferase | Phosphate + Cytidine <=> Cytosine + Ribose 1-phosphate | cytosol | 2.4.2.2, 2.4.2.4 | SGB_006__k141_18186_2 or SGB_006__k141_19027_3 or SGB_006__k141_27611_6 | -
rxn11757_c0: 5-fluorouridine:phosphate alpha-D-ribosyltransferase | Ribose 1-phosphate + 5-FU <=> Phosphate + 5-Fluorouridine | cytosol | 2.4.2.3, 2.4.2.2 | SGB_006__k141_18186_2 or SGB_006__k141_19027_3 or SGB_006__k141_27611_6 | -
rxn01985_c0: Deoxyinosine:orthophosphate ribosyltransferase | Phosphate + Deoxyinosine <=> HYXN + deoxyribose-1-phosphate | cytosol | 2.4.2.2, 2.4.2.4 | SGB_006__k141_15312_1 or SGB_006__k141_18186_2 or SGB_006__k141_27611_4 or SGB_006__k141_27611_6 or SGB_006__k141_57119_2 | -
rxn11758_c0: 5-fluorodeoxyuridine:phosphate deoxy-alpha-D-ribosyltransferase | deoxyribose-1-phosphate + 5-FU <=> Phosphate + Floxuridine | cytosol | 2.4.2.2, 2.4.2.4 | SGB_006__k141_18186_2 or SGB_006__k141_27611_6 | -
rxn01368_c0: Cytidine aminohydrolase | H2O + H+ + Cytidine => NH3 + Uridine | cytosol | 3.5.4.5 | SGB_006__k141_24002_2 | -
rxn01650_c0: Pyrimidine-nucleoside:orthophosphate alpha-D-ribosyltransferase | Phosphate + N-D-Ribosylpyrimidine => H+ + Ribose 1-phosphate + Pyrimidine | cytosol | 2.4.2.2, 2.4.2.4 | SGB_006__k141_18186_2 or SGB_006__k141_19027_3 or SGB_006__k141_27611_6 | -
rxn01800_c0: Deoxycytidine aminohydrolase | H2O + H+ + Deoxycytidine => NH3 + Deoxyuridine | cytosol | 3.5.4.5 | SGB_006__k141_24002_2 | -
rxn11749_c0: 5'-deoxy-5-fluorocytidine aminohydrolase | H2O + H+ + 5'-Deoxy-5-fluorocytidine => NH3 + Doxifluridine | cytosol | 3.5.4.5 | SGB_006__k141_24002_2 | -
rxn11750_c0: 5'-deoxy-5-fluorouridine:phosphate deoxy-alpha-D-ribosyltransferase | Phosphate + Doxifluridine <=> 5-FU + 5-Deoxyribose-1-phosphate | cytosol | 2.4.2.2, 2.4.2.4 | SGB_006__k141_18186_2 or SGB_006__k141_27611_6 | -

Genes: SGB_006__k141_18186_2, SGB_006__k141_27611_6, SGB_006__k141_19027_3, SGB_006__k141_24002_2, SGB_006__k141_15312_1, SGB_006__k141_27611_4, SGB_006__k141_57119_2